lane122s000601_bin.6.o (franciscozorrilla/soil_auxo): Glycolysis / Gluconeogenesis
Organism: an organism or community that the file does not name
12 reactions and 15 genes.
The model file names no subsystems; reactions are grouped by the subsystem or pathway that their identifiers have in BiGG, VMH, KEGG or MetaCyc, so a group may be only a fragment of its pathway.

- D-Glycerate 2-phosphate <=> H2O + Phosphoenolpyruvate in the cytosol. Enolase (EC 4.2.1.11), encoded by k141_120607_flag_1_multi_3_0000_len_1874_1 or k141_133237_flag_1_multi_4_0000_len_1519_1. Rhea 10164, 10165; KEGG R00658; MetaNetX MNXR97932.
- ADP + H+ + Phosphoenolpyruvate => ATP + Pyruvate in the cytosol. Pyruvate kinase (EC 2.7.1.40), encoded by k141_493049_flag_1_multi_3_0000_len_3682_2. Rhea 18157, 18158; KEGG R00200; MetaNetX MNXR103371.
- Coenzyme A + Nicotinamide adenine dinucleotide + Pyruvate => Acetyl-CoA + CO2 + Nicotinamide adenine dinucleotide - reduced in the cytosol. Pyruvate dehydrogenase (EC 1.2.1.51, 1.2.4.1, 1.8.1.4, 2.3.1.12), encoded by k141_418792_flag_1_multi_2_0000_len_1853_3 or k141_523017_flag_1_multi_3_0000_len_1799_2. Rhea 28042, 28043; KEGG R00209; MetaNetX MNXR102425.
- ATP + H2O + Pyruvate => AMP + 2 H+ + Phosphoenolpyruvate + Phosphate in the cytosol. Phosphoenolpyruvate synthase (EC 2.7.9.2), encoded by k141_177409_flag_1_multi_4_0000_len_2812_3. Rhea 11364, 11365; KEGG R00199; MetaNetX MNXR103140.
- Beta D glucose 6 phosphate <=> D-Fructose 6-phosphate in the cytosol. Glucose 6 phosphate isomerase (EC 5.3.1.9), no gene assigned. KEGG R03321; MetaNetX MNXR99910.
- Dihydrolipolprotein H2S2X + Nicotinamide adenine dinucleotide => H+ + Lipoylprotein S2X + Nicotinamide adenine dinucleotide - reduced in the cytosol. Glycine-cleavage complex (EC 1.8.1.4), encoded by (k141_279804_flag_1_multi_1_9944_len_2295_2 and k141_405026_flag_1_multi_3_0000_len_5338_5) or (k141_279804_flag_1_multi_1_9944_len_2295_2 and k141_405026_flag_1_multi_3_0000_len_5338_4 and k141_405026_flag_1_multi_3_0000_len_5338_5). KEGG R03815; MetaNetX MNXR100069.
- ATP + D-Glucose => ADP + D-Glucose 6-phosphate + H+ in the cytosol. Hexokinase (D-glucose:ATP) (EC 2.7.1.1, 2.7.1.2), encoded by k141_672013_flag_1_multi_3_0000_len_1686_1. Rhea 17825, 17826; KEGG R00299; MetaNetX MNXR100612.
- GTP + Oxaloacetate => CO2 + GDP + Phosphoenolpyruvate in the cytosol. Phosphoenolpyruvate carboxykinase (GTP) (EC 4.1.1.32), encoded by k141_22320_flag_1_multi_5_0000_len_5332_2. Rhea 10388, 10389; KEGG R00431; MetaNetX MNXR102487.
- D-Glycerate 2-phosphate <=> 3-Phospho-D-glycerate in the cytosol. Phosphoglycerate mutase (EC 5.4.2.1, 5.4.2.11, 5.4.2.12), encoded by k141_342282_flag_1_multi_4_0000_len_7618_4. Rhea 15901, 15902; KEGG R01518; MetaNetX MNXR102547.
- 3-Phospho-D-glycerate + ATP <=> 3-Phospho-D-glyceroyl phosphate + ADP in the cytosol. Phosphoglycerate kinase (EC 2.7.2.3), encoded by k141_342430_flag_1_multi_3_0319_len_2773_3 or k141_572693_flag_1_multi_3_0000_len_3841_3. Rhea 14801, 14802; KEGG R01512; MetaNetX MNXR102538.
- Glyceraldehyde 3-phosphate + Nicotinamide adenine dinucleotide + Phosphate <=> 3-Phospho-D-glyceroyl phosphate + H+ + Nicotinamide adenine dinucleotide - reduced in the cytosol. Glyceraldehyde-3-phosphate dehydrogenase (EC 1.2.1.12, 1.2.1.59), encoded by k141_612644_flag_1_multi_3_0000_len_9603_1. Rhea 10300, 10301; KEGG R01061; MetaNetX MNXR100040.
- Dihydroxyacetone phosphate <=> Glyceraldehyde 3-phosphate in the cytosol. Triose-phosphate isomerase (EC 5.3.1.1), encoded by k141_572693_flag_1_multi_3_0000_len_3841_3. Rhea 18585, 18586; KEGG R01015; MetaNetX MNXR104918.